# Metabolic pathways - Serratia sp. UGAL515B_01 (part 5 of 5)
KEGG pathway seru01100
Organism: Serratia sp. UGAL515B_01 (Prokaryotes > Bacteria > Enterobacteria > Serratia)
The steps and any description are KEGG's general ones. This genome's genes are matched to them by orthology.
Only part of this genome's gene assignments is listed here.

Further reactions:
* O-Succinyl-L-homoserine <=> L-Homocysteine. O-Succinyl-L-homoserine + Hydrogen sulfide <=> L-Homocysteine + Succinate (R01288, EC 2.5.1.48). Catalysed by cystathionine gamma-synthase: metB.
* 3-Hydroxyanthranilate <=> Cinnavalininate. 2 3-Hydroxyanthranilate + 4 Oxygen <=> Cinnavalininate + 2 Superoxide + 2 Hydrogen peroxide + 2 H+ (R02670, EC 1.11.1.6). Catalysed by catalase: katB (OK023_18430).
* Nicotinate D-ribonucleotide <=> Nicotinate. Nicotinate D-ribonucleotide + Diphosphate + ADP + Orthophosphate <=> Nicotinate + 5-Phospho-alpha-D-ribose 1-diphosphate + ATP + H2O + H+ (R01724, EC 6.3.4.21). Catalysed by nicotinate phosphoribosyltransferase: pncB (OK023_06030).
* Nicotinate D-ribonucleotide <=> Deamino-NAD+. Deamino-NAD+ + H2O <=> AMP + Nicotinate D-ribonucleotide (R03004, EC 3.6.1.22, 3.6.1.9). Catalysed by NAD+ diphosphatase: nudC (OK023_00425); nucleoside triphosphate diphosphatase: mazG.
* Nicotinate D-ribonucleotide <=> Nicotinate D-ribonucleoside. Nicotinate D-ribonucleotide + H2O <=> Nicotinate D-ribonucleoside + Orthophosphate (R03346, EC 3.1.3.5). Catalysed by 5'/3'-nucleotidase: surE.
* Nicotinate D-ribonucleoside <=> Nicotinate. Nicotinate D-ribonucleoside + Orthophosphate <=> Nicotinate + alpha-D-Ribose 1-phosphate + H+ (R02295, EC 2.4.2.1). Catalysed by purine-nucleoside phosphorylase: deoD.
* NAD+ <=> NADP+. ATP + NAD+ <=> ADP + NADP+ (R00104, EC 2.7.1.23). Catalysed by NAD+ kinase: nadK (OK023_11640).
* NAD+ <=> Nicotinamide. NAD+ + Histone N6-acetyl-L-lysine + H2O <=> Nicotinamide + Histone-L-lysine + O-Acetyl-ADP-ribose + H+ (R10633, EC 2.3.1.286). Catalysed by NAD-dependent protein deacetylase/lipoamidase: cobB (OK023_07550).
* NAD+ <=> Nicotinamide. NAD+ + Protein N6-acetyl-L-lysine + H2O <=> Nicotinamide + Protein lysine + O-Acetyl-ADP-ribose + H+ (R10634, EC 2.3.1.286). Catalysed by NAD-dependent protein deacetylase/lipoamidase: cobB.
* NAD+ <=> NADP+. NADPH + NAD+ + H+ <=> NADP+ + NADH + H+ (R13176, EC 7.1.1.1). Catalysed by proton-translocating NAD(P)+ transhydrogenase subunit beta: pntB (OK023_08495).
* dGDP <=> dGTP. dGTP + Pyruvate <=> dGDP + Phosphoenolpyruvate (R01858, EC 2.7.1.40). Catalysed by pyruvate kinase: pyk, pykF.
* dCDP <=> dCMP. ATP + dCMP <=> ADP + dCDP (R01665, EC 2.7.4.25). Catalysed by CMP/dCMP kinase: cmk.
* L-Alanine <=> D-Alanine (R00401, EC 5.1.1.1). Catalysed by alanine racemase: alr (OK023_15670).
* L-Citrulline <=> L-Arginine. L-Arginine + H2O <=> L-Citrulline + Ammonia (R00552, EC 3.5.3.6). Catalysed by arginine deiminase: arcA (OK023_01190), arcA (OK023_08355).
* Indole <=> L-Tryptophan. L-Serine + Indole <=> L-Tryptophan + H2O (R00674, EC 4.2.1.20). Catalysed by tryptophan synthase alpha chain: trpA.
* Pyridoxal phosphate <=> Pyridoxamine phosphate. Pyridoxamine phosphate + H2O + Oxygen <=> Pyridoxal phosphate + Ammonia + Hydrogen peroxide (R00277, EC 1.4.3.5). Catalysed by pyridoxamine 5'-phosphate oxidase: pdxH.
* Pyridoxamine phosphate <=> Pyridoxamine. ATP + Pyridoxamine <=> ADP + Pyridoxamine phosphate (R02493, EC 2.7.1.35). Catalysed by pyridoxine kinase: pdxY.
* 2-Dehydro-3-deoxy-D-gluconate <=> (4S)-4,6-Dihydroxy-2,5-dioxohexanoate. 2-Dehydro-3-deoxy-D-gluconate + NAD+ <=> (4S)-4,6-Dihydroxy-2,5-dioxohexanoate + NADH + H+ (R01542, EC 1.1.1.127). Catalysed by 2-dehydro-3-deoxy-D-gluconate 5-dehydrogenase: kduD (OK023_10230).
* O-Phospho-L-serine <=> L-Cysteine. O-Phospho-L-serine + Hydrogen sulfide <=> L-Cysteine + Orthophosphate (R07274, EC 2.5.1.47). Catalysed by cysteine synthase: cysK.
* Thymine <=> Thymidine. Thymidine + Orthophosphate <=> Thymine + 2-Deoxy-D-ribose 1-phosphate (R01570, EC 2.4.2.2, 2.4.2.4). Catalysed by thymidine phosphorylase: deoA (OK023_02505); purine/pyrimidine-nucleoside phosphorylase: ppnP.
* dTTP <=> dTMP. dTTP + H2O <=> dTMP + Diphosphate (R11323, EC 3.6.1.9). Catalysed by nucleoside triphosphate diphosphatase: mazG.
* dTMP <=> Thymine. dTMP + H2O <=> Thymine + 2-Deoxy-D-ribose 1-phosphate (R12956, EC 3.2.2.10). Catalysed by pyrimidine/purine-5'-nucleotide nucleosidase: ppnN.
* Thymidine <=> dTMP. dTMP + H2O <=> Thymidine + Orthophosphate (R01569, EC 3.1.3.5, 3.1.3.89). Catalysed by 5'/3'-nucleotidase: surE; 5'-deoxynucleotidase: yfbR.
* 7,8-Diaminononanoate <=> 8-Amino-7-(carboxyamino)nonanoate. 7,8-Diaminononanoate + CO2 <=> 8-Amino-7-(carboxyamino)nonanoate (R12933, EC 6.3.3.3). Catalysed by dethiobiotin synthetase: bioD.
* 3-Hydroxypimeloyl-CoA <=> 3-Oxopimeloyl-CoA. 3-Hydroxypimeloyl-CoA + NAD+ <=> 3-Oxopimeloyl-CoA + NADH + H+ (R05305, EC 1.1.1.35). Catalysed by 3-hydroxyacyl-CoA dehydrogenase / enoyl-CoA hydratase / 3-hydroxybutyryl-CoA epimerase: fadJ; 3-hydroxyacyl-CoA dehydrogenase / enoyl-CoA hydratase / 3-hydroxybutyryl-CoA epimerase / enoyl-CoA isomerase: fadB.
* 3-Oxopimeloyl-CoA <=> Glutaryl-CoA. 3-Oxopimeloyl-CoA + CoA <=> Glutaryl-CoA + Acetyl-CoA (R05586, EC 2.3.1.16). Catalysed by acetyl-CoA acyltransferase: fadI, fadA.
* Biotin <=> Biotinyl-5'-AMP. ATP + Biotin <=> Diphosphate + Biotinyl-5'-AMP (R01074, EC 6.3.4.15). Catalysed by BirA family transcriptional regulator, biotin operon repressor / biotin---[acetyl-CoA-carboxylase] ligase: birA (OK023_00305).
* Biotinyl-5'-AMP <=> Holo-[carboxylase]. Biotinyl-5'-AMP + Apo-[carboxylase] <=> AMP + Holo-[carboxylase] (R05145, EC 6.3.4.15). Catalysed by BirA family transcriptional regulator, biotin operon repressor / biotin---[acetyl-CoA-carboxylase] ligase: birA.
* Maltose <=> D-Glucose. Amylose + n D-Glucose <=> n Maltose (R05196, EC 2.4.1.25). Catalysed by 4-alpha-glucanotransferase: malQ.
* Tetrahydrobiopterin <=> 7,8-Dihydrobiopterin. Tetrahydrobiopterin + NADP+ <=> 7,8-Dihydrobiopterin + NADPH + H+ (R11765, EC 1.5.1.3). Catalysed by dihydrofolate reductase: folA.
* O-Acetyl-L-serine <=> S-Sulfo-L-cysteine. O-Acetyl-L-serine + Thiosulfate <=> S-Sulfo-L-cysteine + Acetate (R03132, EC 2.5.1.144). Catalysed by S-sulfo-L-cysteine synthase (O-acetyl-L-serine-dependent): cysM (OK023_10785).
* (2S)-3-Sulfolactaldehyde <=> (S)-3-Sulfolactate. (2S)-3-Sulfolactaldehyde + NAD+ + H2O <=> (S)-3-Sulfolactate + NADH + H+ (R11677, EC 1.2.1.97). Catalysed by 3-sulfolactaldehyde dehydrogenase: OK023_03345.
* S-Formylglutathione <=> Formate. S-Formylglutathione + H2O <=> Formate + Glutathione (R00527, EC 3.1.2.12). Catalysed by S-formylglutathione hydrolase: fghA (OK023_05410).
* Molybdoenzyme molybdenum cofactor <=> Cytidylyl molybdenum cofactor. Molybdoenzyme molybdenum cofactor + CTP <=> Cytidylyl molybdenum cofactor + Diphosphate (R11582, EC 2.7.7.76). Catalysed by molybdenum cofactor cytidylyltransferase: OK023_04060.
* Propanoate <=> Propanoyl-CoA. ATP + Propanoate + CoA <=> AMP + Diphosphate + Propanoyl-CoA (R00925, EC 6.2.1.1). Catalysed by acetyl-CoA synthetase: acs.
* Propanoate <=> Propanoyl phosphate. ATP + Propanoate <=> ADP + Propanoyl phosphate (R01353, EC 2.7.2.1). Catalysed by acetate kinase: ackA.
* D-Tagatose 6-phosphate <=> D-Tagatose 1,6-bisphosphate. D-Tagatose 6-phosphate + ATP <=> D-Tagatose 1,6-bisphosphate + ADP (R03236, EC 2.7.1.11). Catalysed by 6-phosphofructokinase 1: pfkA.
* D-Tagatose 6-phosphate <=> D-Tagatose 1,6-bisphosphate. CTP + D-Tagatose 6-phosphate <=> CDP + D-Tagatose 1,6-bisphosphate (R03237, EC 2.7.1.11). Catalysed by 6-phosphofructokinase 1: pfkA.
* D-Tagatose 6-phosphate <=> D-Tagatose 1,6-bisphosphate. UTP + D-Tagatose 6-phosphate <=> UDP + D-Tagatose 1,6-bisphosphate (R03238, EC 2.7.1.11). Catalysed by 6-phosphofructokinase 1: pfkA.
* D-Tagatose 6-phosphate <=> D-Tagatose 1,6-bisphosphate. ITP + D-Tagatose 6-phosphate <=> IDP + D-Tagatose 1,6-bisphosphate (R03239, EC 2.7.1.11). Catalysed by 6-phosphofructokinase 1: pfkA.
* myo-Inositol 4-phosphate <=> myo-Inositol. myo-Inositol 4-phosphate + H2O <=> myo-Inositol + Orthophosphate (R01186, EC 3.1.3.25). Catalysed by myo-inositol-1(or 4)-monophosphatase: suhB.
* 3,4-Dihydroxymandelaldehyde <=> 3,4-Dihydroxyphenylethyleneglycol. 3,4-Dihydroxyphenylethyleneglycol + NAD+ <=> 3,4-Dihydroxymandelaldehyde + NADH + H+ (R04880, EC 1.1.1.1). Catalysed by acetaldehyde dehydrogenase / alcohol dehydrogenase: adhE.
* L-Glutamate 5-semialdehyde <=> L-Glutamate. L-Glutamate 5-semialdehyde + NAD+ + H2O <=> L-Glutamate + NADH + H+ (R00245, EC 1.2.1.88). Catalysed by RHH-type transcriptional regulator, proline utilization regulon repressor / proline dehydrogenase / delta 1-pyrroline-5-carboxylate dehydrogenase: putA.
* 3'-Phosphoadenylyl sulfate <=> Adenylyl sulfate. 3'-Phosphoadenylyl sulfate + H2O <=> Adenylyl sulfate + Orthophosphate (R00508, EC 3.1.3.7). Catalysed by 3'(2'), 5'-bisphosphate nucleotidase: cysQ (OK023_00830).
* Raffinose <=> Sucrose. Raffinose + H2O <=> D-Galactose + Sucrose (R01103, EC 3.2.1.22). Catalysed by alpha-galactosidase: OK023_14135.
* Melibiose <=> D-Glucose. Melibiose + H2O <=> D-Galactose + D-Glucose (R01101, EC 3.2.1.22). Catalysed by alpha-galactosidase: OK023_14135.
* D-Gal alpha 1->6D-Gal alpha 1->6D-Glucose <=> D-Galactose. D-Gal alpha 1->6D-Gal alpha 1->6D-Glucose + H2O <=> D-Galactose + Melibiose (R05549, EC 3.2.1.22). Catalysed by alpha-galactosidase: OK023_14135.
* Raffinose <=> Stachyose. Stachyose + H2O <=> Raffinose + D-Galactose (R03634, EC 3.2.1.22). Catalysed by alpha-galactosidase: OK023_14135.
* sn-Glycerol 3-phosphate <=> Glycerone phosphate. sn-Glycerol 3-phosphate + NAD+ <=> Glycerone phosphate + NADH + H+ (R00842, EC 1.1.1.94). Catalysed by glycerol-3-phosphate dehydrogenase (NAD(P)+): gpsA (OK023_18010).
* sn-Glycerol 3-phosphate <=> Glycerone phosphate. sn-Glycerol 3-phosphate + NADP+ <=> Glycerone phosphate + NADPH + H+ (R00844, EC 1.1.1.94). Catalysed by glycerol-3-phosphate dehydrogenase (NAD(P)+): gpsA.
* sn-Glycerol 3-phosphate <=> Glycerol. ATP + Glycerol <=> ADP + sn-Glycerol 3-phosphate (R00847, EC 2.7.1.30). Catalysed by glycerol kinase: glpK (OK023_17000).
* sn-Glycerol 3-phosphate <=> Glycerone phosphate. sn-Glycerol 3-phosphate + FAD <=> Glycerone phosphate + FADH2 (R00848, EC 1.1.5.3). Catalysed by glycerol-3-phosphate dehydrogenase: glpD (OK023_16555), glpA (OK023_18685).
* N-Acetyl-D-glucosamine 6-phosphate <=> D-Glucosamine 6-phosphate. N-Acetyl-D-glucosamine 6-phosphate + H2O <=> D-Glucosamine 6-phosphate + Acetate (R02059, EC 3.5.1.25). Catalysed by N-acetylglucosamine-6-phosphate deacetylase: nagA (OK023_12595).
* N-Acetyl-D-glucosamine 6-phosphate <=> N-Acetylmuramic acid 6-phosphate. (R)-Lactate + N-Acetyl-D-glucosamine 6-phosphate <=> N-Acetylmuramic acid 6-phosphate + H2O (R08555, EC 4.2.1.126). Catalysed by N-acetylmuramic acid 6-phosphate etherase: murQ (OK023_13490).
* Lactosylceramide <=> Globotriaosylceramide. H2O + Globotriaosylceramide <=> D-Galactose + Lactosylceramide (R05961, EC 3.2.1.22). Catalysed by alpha-galactosidase: OK023_14135.
* CDP-diacylglycerol <=> Phosphatidylglycerophosphate. CDP-diacylglycerol + sn-Glycerol 3-phosphate <=> CMP + Phosphatidylglycerophosphate (R01801, EC 2.7.8.5). Catalysed by CDP-diacylglycerol---glycerol-3-phosphate 3-phosphatidyltransferase: pgsA (OK023_06450).
* Phosphatidylglycerophosphate <=> Phosphatidylglycerol. Phosphatidylglycerophosphate + H2O <=> Phosphatidylglycerol + Orthophosphate (R02029, EC 3.1.3.27). Catalysed by phosphatidylglycerophosphatase A: pgpA (OK023_13320).
* Cardiolipin <=> Phosphatidylglycerol. 2 Phosphatidylglycerol <=> Cardiolipin + Glycerol (R07390, EC 2.7.8.-). Catalysed by cardiolipin synthase A/B: cls (OK023_08175).
* D-Glucose 6-phosphate <=> D-Glucose. ATP + D-Glucose <=> ADP + D-Glucose 6-phosphate (R00299, EC 2.7.1.2). Catalysed by glucokinase: glk.
* D-Glucose 6-phosphate <=> D-Fructose 6-phosphate (R00771, EC 5.3.1.9). Catalysed by glucose-6-phosphate isomerase: pgi.
* Glutathione <=> Cys-Gly. Glutathione + H2O <=> Cys-Gly + L-Glutamate (R00494, EC 3.4.19.13). Catalysed by gamma-glutamyltranspeptidase / glutathione hydrolase: ggt (OK023_13390).
* Cys-Gly <=> Glycine + L-Cysteine. Cys-Gly + H2O <=> L-Cysteine + Glycine (R00899, EC 3.4.11.1, 3.4.11.2, 3.4.11.23, 3.4.13.-). Catalysed by leucyl aminopeptidase: pepA (OK023_01245); aminopeptidase N: pepN (OK023_06035); dipeptidase D: pepD (OK023_14055); PepB aminopeptidase: pepB (OK023_11410).
* Glutathione <=> (5-L-Glutamyl)-L-amino acid. Glutathione + L-Amino acid <=> Cys-Gly + (5-L-Glutamyl)-L-amino acid (R01262, EC 2.3.2.2). Catalysed by gamma-glutamyltranspeptidase / glutathione hydrolase: ggt.
* Glutathione <=> R-S-Glutathione. RX + Glutathione <=> Halide + R-S-Glutathione (R03522, EC 2.5.1.18). Catalysed by glutathione S-transferase: gstA (OK023_08960).
* R-S-Glutathione <=> R-S-Cysteinylglycine. R-S-Glutathione + H2O <=> R-S-Cysteinylglycine + L-Glutamate (R03916, EC 2.3.2.2). Catalysed by gamma-glutamyltranspeptidase / glutathione hydrolase: ggt.
* R-S-Cysteinylglycine <=> S-Substituted L-cysteine. R-S-Cysteinylglycine + H2O <=> S-Substituted L-cysteine + Glycine (R04951, EC 3.4.11.1, 3.4.11.2, 3.4.11.23, 3.4.13.-). Catalysed by leucyl aminopeptidase: pepA; aminopeptidase N: pepN; dipeptidase D: pepD; PepB aminopeptidase: pepB.
* Glutathione disulfide <=> Glutathione. 2 Glutathione + NADP+ <=> Glutathione disulfide + NADPH + H+ (R00115, EC 1.8.1.7). Catalysed by glutathione reductase (NADPH): gorA (OK023_18775).
* Peptide <=> L-Proline. Peptide + H2O <=> L-Proline + Peptide (R00135, EC 3.4.11.5). Catalysed by proline iminopeptidase: pip (OK023_10570).
* L-Asparagine <=> L-Aspartate. L-Asparagine + H2O <=> L-Aspartate + Ammonia (R00485, EC 3.5.1.1). Catalysed by L-asparaginase: ansB (OK023_05890), ansA (OK023_08040).
* L-Asparagine <=> L-Aspartate. ATP + L-Aspartate + L-Glutamine + H2O <=> AMP + Diphosphate + L-Asparagine + L-Glutamate (R00578, EC 6.3.5.4). Catalysed by asparagine synthase (glutamine-hydrolysing): asnB (OK023_12615).
* ITP <=> IMP. ITP + H2O <=> IMP + Diphosphate (R00720, EC 3.6.1.66, 3.6.1.8). Catalysed by nucleoside triphosphate diphosphatase: mazG.
* ITP <=> IDP. ATP + IDP <=> ADP + ITP (R00722, EC 2.7.4.6). Catalysed by nucleoside-diphosphate kinase: ndk.
* Ethanol <=> Acetaldehyde. Ethanol + NAD+ <=> Acetaldehyde + NADH + H+ (R00754, EC 1.1.1.1). Catalysed by acetaldehyde dehydrogenase / alcohol dehydrogenase: adhE.
* D-Ribose <=> D-Ribose 5-phosphate. ATP + D-Ribose <=> ADP + D-Ribose 5-phosphate (R01051, EC 2.7.1.15). Catalysed by ribokinase: rbsK (OK023_17270).
* ADP-ribose <=> D-Ribose 5-phosphate. ADP-ribose + H2O <=> AMP + D-Ribose 5-phosphate (R01054, EC 3.6.1.13, 3.6.1.-). Catalysed by ADP-ribose diphosphatase: nudF (OK023_14795); ADP compounds hydrolase: nudE (OK023_16375).
* Butanal <=> Butanoyl-CoA. Butanal + CoA + NAD+ <=> Butanoyl-CoA + NADH + H+ (R01172, EC 1.2.1.10). Catalysed by acetaldehyde dehydrogenase / alcohol dehydrogenase: adhE.
* Cob(I)alamin <=> Cobamide coenzyme. ATP + Cob(I)alamin <=> Triphosphate + Cobamide coenzyme (R01492, EC 2.5.1.17). Catalysed by cob(I)alamin adenosyltransferase: cobO.
* Deoxycytidine <=> dCMP. dCMP + H2O <=> Deoxycytidine + Orthophosphate (R01664, EC 3.1.3.5, 3.1.3.89). Catalysed by 5'/3'-nucleotidase: surE; 5'-deoxynucleotidase: yfbR.
* Pyridoxal <=> Pyridoxamine. Pyridoxamine + H2O + Oxygen <=> Pyridoxal + Ammonia + Hydrogen peroxide (R01710, EC 1.4.3.5). Catalysed by pyridoxamine 5'-phosphate oxidase: pdxH.
* Pyridoxal <=> Pyridoxine. Pyridoxine + Oxygen <=> Pyridoxal + Hydrogen peroxide (R01711, EC 1.4.3.5). Catalysed by pyridoxamine 5'-phosphate oxidase: pdxH.
* (R)-S-Lactoylglutathione <=> (R)-Lactate. (R)-S-Lactoylglutathione + H2O <=> Glutathione + (R)-Lactate (R01736, EC 3.1.2.6). Catalysed by hydroxyacylglutathione hydrolase: gloB (OK023_14185).
* O-Acetyl-L-homoserine <=> L-Homocysteine. O-Acetyl-L-homoserine + Thiosulfate + Thioredoxin + H+ <=> L-Homocysteine + Sulfite + Thioredoxin disulfide + Acetate (R02026). Catalysed by cystathionine gamma-synthase: metB.
* Mannitol <=> D-Mannitol 1-phosphate. D-Mannitol 1-phosphate + H2O <=> Mannitol + Orthophosphate (R02167, EC 3.1.3.22). Catalysed by mannitol-1-/sugar-/sorbitol-6-/2-deoxyglucose-6-phosphatase: hxpB (OK023_09345).
* Nicotinamide-beta-riboside <=> Nicotinamide. Nicotinamide-beta-riboside + Orthophosphate <=> Nicotinamide + alpha-D-Ribose 1-phosphate (R02294, EC 2.4.2.1). Catalysed by purine-nucleoside phosphorylase: deoD.
* Nicotinamide-beta-riboside <=> Nicotinamide D-ribonucleotide. Nicotinamide D-ribonucleotide + H2O <=> Nicotinamide-beta-riboside + Orthophosphate (R02323, EC 3.1.3.5). Catalysed by 5'/3'-nucleotidase: surE.
* Nicotinamide D-ribonucleotide <=> NAD+. NAD+ + H2O <=> AMP + Nicotinamide D-ribonucleotide (R00103, EC 3.6.1.22, 3.6.1.9). Catalysed by NAD+ diphosphatase: nudC; nucleoside triphosphate diphosphatase: mazG.
* Nicotinamide D-ribonucleotide <=> NAD+. ATP + Nicotinamide D-ribonucleotide <=> Diphosphate + NAD+ (R00137, EC 2.7.7.18). Catalysed by nicotinate-nucleotide adenylyltransferase: nadD.
* Deoxyuridine <=> dUMP. dUMP + H2O <=> Deoxyuridine + Orthophosphate (R02102, EC 3.1.3.5, 3.1.3.89). Catalysed by 5'/3'-nucleotidase: surE; 5'-deoxynucleotidase: yfbR.
* Deoxyuridine <=> Uracil. Deoxyuridine + Orthophosphate <=> Uracil + 2-Deoxy-D-ribose 1-phosphate (R02484, EC 2.4.2.3, 2.4.2.4, 2.4.2.1). Catalysed by uridine phosphorylase: udp; thymidine phosphorylase: deoA; purine-nucleoside phosphorylase: deoD.
* (R)-S-Lactoylglutathione <=> Methylglyoxal. (R)-S-Lactoylglutathione <=> Glutathione + Methylglyoxal (R02530, EC 4.4.1.5). Catalysed by lactoylglutathione lyase: gloA (OK023_09025).
* beta-D-Fructose 6-phosphate <=> alpha-D-Glucose 6-phosphate. alpha-D-Glucose 6-phosphate <=> beta-D-Fructose 6-phosphate (R02740, EC 5.3.1.9). Catalysed by glucose-6-phosphate isomerase: pgi.
* 2-Deoxy-D-ribose 1-phosphate <=> 2-Deoxy-D-ribose 5-phosphate (R02749, EC 5.4.2.7). Catalysed by phosphopentomutase: deoB.
* 2-Deoxy-D-ribose 5-phosphate <=> Deoxyribose. 2-Deoxy-D-ribose 5-phosphate + ADP <=> Deoxyribose + ATP (R02750, EC 2.7.1.15). Catalysed by ribokinase: rbsK.
* (3R)-3-Hydroxyacyl-[acyl-carrier protein] <=> trans-2,3-Dehydroacyl-[acyl-carrier protein]. (3R)-3-Hydroxyacyl-[acyl-carrier protein] <=> trans-2,3-Dehydroacyl-[acyl-carrier protein] + H2O (R10208, EC 4.2.1.59). Catalysed by 3-hydroxyacyl-[acyl-carrier protein] dehydratase / trans-2-decenoyl-[acyl-carrier protein] isomerase: fabA.
* UDP-N-acetylmuramoyl-L-alanine <=> UDP-N-acetylmuramoyl-L-alanyl-D-glutamate. ATP + UDP-N-acetylmuramoyl-L-alanine + D-Glutamate <=> ADP + Orthophosphate + UDP-N-acetylmuramoyl-L-alanyl-D-glutamate (R02783, EC 6.3.2.9). Catalysed by UDP-N-acetylmuramoylalanine--D-glutamate ligase: murD (OK023_02990).
* UDP-N-acetylmuramoyl-L-alanyl-gamma-D-glutamyl-L-lysine <=> UDPMurNAc(oyl-L-Ala-D-gamma-Glu-L-Lys-D-Ala-D-Ala). ATP + UDP-N-acetylmuramoyl-L-alanyl-gamma-D-glutamyl-L-lysine + D-Alanyl-D-alanine <=> ADP + Orthophosphate + UDPMurNAc(oyl-L-Ala-D-gamma-Glu-L-Lys-D-Ala-D-Ala) (R04573, EC 6.3.2.10). Catalysed by UDP-N-acetylmuramoyl-tripeptide--D-alanyl-D-alanine ligase: murF.
* UDPMurNAc(oyl-L-Ala-D-gamma-Glu-L-Lys-D-Ala-D-Ala) <=> MurAc(oyl-L-Ala-D-gamma-Glu-L-Lys-D-Ala-D-Ala)-diphospho-undecaprenol. UDPMurNAc(oyl-L-Ala-D-gamma-Glu-L-Lys-D-Ala-D-Ala) + di-trans,poly-cis-Undecaprenyl phosphate <=> UMP + MurAc(oyl-L-Ala-D-gamma-Glu-L-Lys-D-Ala-D-Ala)-diphospho-undecaprenol (R05629, EC 2.7.8.13). Catalysed by phospho-N-acetylmuramoyl-pentapeptide-transferase: mraY.
* MurAc(oyl-L-Ala-D-gamma-Glu-L-Lys-D-Ala-D-Ala)-diphospho-undecaprenol <=> Undecaprenyl-diphospho-N-acetylmuramoyl-(N-acetylglucosamine)-L-alanyl-gamma-D-glutamyl-L-lysyl-D-alanyl-D-alanine. MurAc(oyl-L-Ala-D-gamma-Glu-L-Lys-D-Ala-D-Ala)-diphospho-undecaprenol + UDP-N-acetyl-alpha-D-glucosamine <=> Undecaprenyl-diphospho-N-acetylmuramoyl-(N-acetylglucosamine)-L-alanyl-gamma-D-glutamyl-L-lysyl-D-alanyl-D-alanine + UDP (R05662, EC 2.4.1.227). Catalysed by UDP-N-acetylglucosamine--N-acetylmuramyl-(pentapeptide) pyrophosphoryl-undecaprenol N-acetylglucosamine transferase: murG.
* Pantetheine <=> Pantetheine 4'-phosphate. ATP + Pantetheine <=> ADP + Pantetheine 4'-phosphate (R02971, EC 2.7.1.33). Catalysed by type I pantothenate kinase: coaA.
* O-Acetyl-L-homoserine <=> L-Cystathionine. O-Acetyl-L-homoserine + L-Cysteine <=> L-Cystathionine + Acetate (R03217, EC 2.5.1.48). Catalysed by cystathionine gamma-synthase: metB.
* 2',3'-Cyclic AMP <=> 3'-AMP. 2',3'-Cyclic AMP + H2O <=> 3'-AMP (R03537, EC 3.1.4.16). Catalysed by 2',3'-cyclic-nucleotide 2'-phosphodiesterase / 3'-nucleotidase: OK023_00825.
* 3'-AMP <=> Adenosine. 3'-AMP + H2O <=> Adenosine + Orthophosphate (R01562, EC 3.1.3.6). Catalysed by 2',3'-cyclic-nucleotide 2'-phosphodiesterase / 3'-nucleotidase: OK023_00825; 5'/3'-nucleotidase: surE.
* 2',3'-Cyclic UMP <=> 3'-UMP. 2',3'-Cyclic UMP + H2O <=> 3'-UMP (R03538, EC 3.1.4.16). Catalysed by 2',3'-cyclic-nucleotide 2'-phosphodiesterase / 3'-nucleotidase: OK023_00825.
* 3'-UMP <=> Uridine. 3'-UMP + H2O <=> Uridine + Orthophosphate (R01877, EC 3.1.3.6). Catalysed by 2',3'-cyclic-nucleotide 2'-phosphodiesterase / 3'-nucleotidase: OK023_00825; 5'/3'-nucleotidase: surE.
* Carbamate <=> Carbamoyl phosphate. ATP + Carbamate <=> ADP + Carbamoyl phosphate (R01395, EC 6.3.5.5). Catalysed by carbamoyl-phosphate synthase large subunit: carB; carbamoyl-phosphate synthase small subunit: carA.
* Hydrogen selenide <=> Selenophosphoric acid. ATP + Hydrogen selenide + H2O <=> AMP + Selenophosphoric acid + Orthophosphate (R03595, EC 2.7.9.3). Catalysed by selenide, water dikinase: selD (OK023_08055).
* Glutaminyl-tRNA <=> L-Glutamine. ATP + L-Glutamine + tRNA(Gln) <=> AMP + Diphosphate + Glutaminyl-tRNA (R03652, EC 6.1.1.18). Catalysed by glutaminyl-tRNA synthetase: glnS (OK023_12580).
* 2',3'-Cyclic CMP <=> 3'-CMP. 2',3'-Cyclic CMP + H2O <=> 3'-CMP (R03929, EC 3.1.4.16). Catalysed by 2',3'-cyclic-nucleotide 2'-phosphodiesterase / 3'-nucleotidase: OK023_00825.
* 3'-CMP <=> Cytidine. 3'-CMP + H2O <=> Cytidine + Orthophosphate (R02370, EC 3.1.3.6). Catalysed by 2',3'-cyclic-nucleotide 2'-phosphodiesterase / 3'-nucleotidase: OK023_00825; 5'/3'-nucleotidase: surE.
* 3-Hydroxyisovaleryl-CoA <=> 3-Methylcrotonyl-CoA. 3-Hydroxyisovaleryl-CoA <=> 3-Methylcrotonyl-CoA + H2O (R04137, EC 4.2.1.17). Catalysed by 3-hydroxyacyl-CoA dehydrogenase / enoyl-CoA hydratase / 3-hydroxybutyryl-CoA epimerase: fadJ; 3-hydroxyacyl-CoA dehydrogenase / enoyl-CoA hydratase / 3-hydroxybutyryl-CoA epimerase / enoyl-CoA isomerase: fadB.
* alpha-D-Galactosyl-(1->4)-beta-D-galactosyl-(1->4)-beta-D-glucosyl-(1<->1)-ceramide <=> Lactosylceramide. alpha-D-Galactosyl-(1->4)-beta-D-galactosyl-(1->4)-beta-D-glucosyl-(1<->1)-ceramide + H2O <=> D-Galactose + Lactosylceramide (R03618, EC 3.2.1.22). Catalysed by alpha-galactosidase: OK023_14135.
* (2S,3S)-3-Hydroxy-2-methylbutanoyl-CoA <=> 2-Methylacetoacetyl-CoA. (2S,3S)-3-Hydroxy-2-methylbutanoyl-CoA + NAD+ <=> 2-Methylacetoacetyl-CoA + NADH + H+ (R04203, EC 1.1.1.35). Catalysed by 3-hydroxyacyl-CoA dehydrogenase / enoyl-CoA hydratase / 3-hydroxybutyryl-CoA epimerase: fadJ; 3-hydroxyacyl-CoA dehydrogenase / enoyl-CoA hydratase / 3-hydroxybutyryl-CoA epimerase / enoyl-CoA isomerase: fadB.
* (2S,3S)-3-Hydroxy-2-methylbutanoyl-CoA <=> 2-Methylbut-2-enoyl-CoA. (2S,3S)-3-Hydroxy-2-methylbutanoyl-CoA <=> 2-Methylbut-2-enoyl-CoA + H2O (R04204, EC 4.2.1.17). Catalysed by 3-hydroxyacyl-CoA dehydrogenase / enoyl-CoA hydratase / 3-hydroxybutyryl-CoA epimerase: fadJ; 3-hydroxyacyl-CoA dehydrogenase / enoyl-CoA hydratase / 3-hydroxybutyryl-CoA epimerase / enoyl-CoA isomerase: fadB.
* L-Selenocysteine <=> L-Selenocystathionine. O-Phosphorylhomoserine + L-Selenocysteine <=> L-Selenocystathionine + Orthophosphate (R04944, EC 2.5.1.48). Catalysed by cystathionine gamma-synthase: metB.
* L-Selenocystathionine <=> Selenohomocysteine. L-Selenocystathionine + H2O <=> Selenohomocysteine + Ammonia + Pyruvate (R04941, EC 4.4.1.13). Catalysed by cysteine-S-conjugate beta-lyase: OK023_08210.
* Selenohomocysteine <=> L-Selenomethionine. Selenohomocysteine + 5-Methyltetrahydropteroyltri-L-glutamate <=> L-Selenomethionine + Tetrahydropteroyltri-L-glutamate (R09365, EC 2.1.1.14). Catalysed by 5-methyltetrahydropteroyltriglutamate--homocysteine methyltransferase: metE.
* L-Selenocysteine <=> L-Selenocystathionine. O-Succinyl-L-homoserine + L-Selenocysteine <=> L-Selenocystathionine + Succinate (R04946, EC 2.5.1.48). Catalysed by cystathionine gamma-synthase: metB.
* 2',3'-Cyclic GMP <=> Guanosine 3'-phosphate. 2',3'-Cyclic GMP + H2O <=> Guanosine 3'-phosphate (R05135, EC 3.1.4.16). Catalysed by 2',3'-cyclic-nucleotide 2'-phosphodiesterase / 3'-nucleotidase: OK023_00825.
* Guanosine 3'-phosphate <=> Guanosine. Guanosine 3'-phosphate + H2O <=> Guanosine + Orthophosphate (R02148, EC 3.1.3.6). Catalysed by 2',3'-cyclic-nucleotide 2'-phosphodiesterase / 3'-nucleotidase: OK023_00825; 5'/3'-nucleotidase: surE.
* trans-3-Chloroallyl aldehyde <=> trans-3-Chloro-2-propene-1-ol. trans-3-Chloro-2-propene-1-ol + NAD+ <=> trans-3-Chloroallyl aldehyde + NADH + H+ (R05233, EC 1.1.1.1). Catalysed by acetaldehyde dehydrogenase / alcohol dehydrogenase: adhE.
* cis-3-Chloroallyl aldehyde <=> cis-3-Chloro-2-propene-1-ol. cis-3-Chloro-2-propene-1-ol + NAD+ <=> cis-3-Chloroallyl aldehyde + NADH + H+ (R05234, EC 1.1.1.1). Catalysed by acetaldehyde dehydrogenase / alcohol dehydrogenase: adhE.
* Reduced riboflavin <=> Riboflavin. Reduced riboflavin + NADP+ <=> Riboflavin + NADPH + H+ (R05707, EC 1.5.1.41). Catalysed by NAD(P)H-flavin reductase: fre.
* L-Allothreonine <=> Glycine. L-Allothreonine <=> Glycine + Acetaldehyde (R06171, EC 4.1.2.48). Catalysed by threonine aldolase: ltaE.
* Reduced riboflavin <=> Riboflavin. Reduced riboflavin + NAD+ <=> Riboflavin + NADH + H+ (R09750, EC 1.5.1.41). Catalysed by NAD(P)H-flavin reductase: fre.
* L-Allothreonine <=> L-2-Amino-3-oxobutanoic acid. L-Allothreonine + NADP+ <=> L-2-Amino-3-oxobutanoic acid + NADPH + H+ (R10851, EC 1.1.1.381). Catalysed by 3-hydroxy acid dehydrogenase / malonic semialdehyde reductase: ydfG.
* (S)-2-Aminobutanoate <=> gamma-L-Glutamyl-L-2-aminobutyrate. ATP + L-Glutamate + (S)-2-Aminobutanoate <=> ADP + Orthophosphate + gamma-L-Glutamyl-L-2-aminobutyrate (R10993, EC 6.3.2.2). Catalysed by glutamate---cysteine ligase: gshA.
* gamma-L-Glutamyl-L-2-aminobutyrate <=> Ophthalmate. ATP + gamma-L-Glutamyl-L-2-aminobutyrate + Glycine <=> ADP + Orthophosphate + Ophthalmate (R10994, EC 6.3.2.3). Catalysed by glutathione synthase: gshB.
* Acyl-[acyl-carrier protein] <=> Acyl phosphate. Acyl-[acyl-carrier protein] + Orthophosphate <=> Acyl phosphate + Acyl-carrier protein (R12240, EC 2.3.1.274). Catalysed by phosphate acyltransferase: plsX (OK023_06780).
* Acyl-[acyl-carrier protein] + Malonyl-[acyl-carrier protein] <=> 3-Oxoacyl-[acyl-carrier protein] + CO2 + Acyl-carrier protein (R02768, EC 2.3.1.41). Catalysed by 3-oxoacyl-[acyl-carrier-protein] synthase I: fabB.

Other genes on the map:
* cydX (OK023_12395): cytochrome bd-I ubiquinol oxidase subunit X [K00424; EC 7.1.1.7]
* atpE (OK023_17345): F-type H+-transporting ATPase subunit c [K02110]
* atpA (OK023_17360): F-type H+/Na+-transporting ATPase subunit alpha [K02111; EC 7.1.2.2, 7.2.2.1]
* atpD (OK023_17370): F-type H+/Na+-transporting ATPase subunit beta [K02112; EC 7.1.2.2, 7.2.2.1]
* atpH (OK023_17355): F-type H+-transporting ATPase subunit delta [K02113]
* atpG (OK023_17365): F-type H+-transporting ATPase subunit gamma [K02115]
* mrcB (OK023_04230): penicillin-binding protein 1B [K05365; EC 2.4.99.28, 3.4.16.4]
* mrcA (OK023_16370): penicillin-binding protein 1A [K05366; EC 2.4.99.28, 3.4.16.4]
* mrdA (OK023_12725): penicillin-binding protein 2 [K05515; EC 3.4.16.4]

Modules complete in this genome:
* Cysteine biosynthesis, serine => cysteine (M00021)
* Histidine biosynthesis, PRPP => histidine (M00026)
* Thiamine biosynthesis, prokaryotes, AIR (+ DXP/tyrosine) => TMP/TPP (M00127)
* De novo purine biosynthesis, PRPP + glutamine => IMP (M00048)
* Adenine ribonucleotide biosynthesis, IMP => ADP,ATP (M00049)
* Pyrimidine ribonucleotide biosynthesis, UMP => UDP/UTP,CDP/CTP (M00052)
* GABA biosynthesis, prokaryotes, putrescine => GABA (M00136)
* KDO2-lipid A biosynthesis, Raetz pathway, LpxL-LpxM type (M00060)
* CMP-KDO biosynthesis, ribulose-5P => CMP-KDO (M00063)
* ADP-LDmanHep biosynthesis, sedoheptulose-7P => ADP-LDmanHep (M00064)
* Succinate dehydrogenase, prokaryotes (M00149)
* Citrate cycle, first carbon oxidation, oxaloacetate => 2-oxoglutarate (M00010)
* Citrate cycle, second carbon oxidation, 2-oxoglutarate => oxaloacetate (M00011)
* Glyoxylate cycle (M00012)
* Gluconeogenesis, oxaloacetate => fructose-6P (M00003)
* PRPP biosynthesis, ribose-5P => PRPP (M00005)
* Pentose phosphate pathway, oxidative phase, glucose-6P => ribulose-5P (M00006)
* Glycolysis (Embden-Meyerhof pathway), glucose => pyruvate (M00001)
* Glutathione biosynthesis, glutamate => glutathione (M00118)
* Pentose phosphate pathway, non-oxidative phase, fructose-6P => ribose-5P (M00007)
* Proline biosynthesis, glutamate => proline (M00015)
* Lysine biosynthesis, succinyl-DAP pathway, aspartate => lysine (M00016)
* Threonine biosynthesis, aspartate => homoserine => threonine (M00018)
* Biotin biosynthesis, pimeloyl-ACP/CoA => biotin (M00123)
* Pyridoxal phosphate biosynthesis, erythrose-4P => pyridoxal-P (M00124)
* UDP-Glc biosynthesis, Glc => UDP-Glc (M00549)
* Ascorbate degradation, ascorbate => D-xylulose-5P (M00550)
* Und-P-alpha-L-Ara4N biosynthesis, UDP-Glc => UDP-L-Ara4FN => Und-P-alpha-L-Ara4N (M00761)
* UDP-Gal biosynthesis, Gal => UDP-Gal (M00554)
* Dissimilatory nitrate reduction, nitrate => ammonia (M00530)
* Isoleucine biosynthesis, threonine => 2-oxobutanoate => isoleucine (M00570)
* F-type ATPase, prokaryotes and chloroplasts (M00157)
* Phosphate acetyltransferase-acetate kinase pathway, acetyl-CoA => acetate (M00579)
* Leucine biosynthesis, 2-oxoisovalerate => 2-oxoisocaproate (M00432)
* CAM (Crassulacean acid metabolism), dark (M00168)
* Pyruvate oxidation, pyruvate => acetyl-CoA (M00307)
* Phosphatidylethanolamine (PE) biosynthesis, PA => PS => PE (M00093)
* Glycogen degradation, glycogen => glucose-6P (M00855)
* Glycogen biosynthesis, glucose-1P => glycogen/starch (M00854)
* Lipoic acid biosynthesis, plants and bacteria, octanoyl-ACP => dihydrolipoyl-E2/H (M00881)
* Pyrimidine deoxyribonucleotide biosynthesis, UDP => dTTP (M00938)
* Proline degradation, proline => glutamate (M00970)
* UDP-GlcNAc biosynthesis, prokaryotes, Fru-6P => UDP-GlcNAc (M00909)
* UDP-MurNAc biosynthesis, Fru-6P => UDP-MurNAc (M00995)
* PreQ1 biosynthesis, GTP => 7-Aminomethyl-7-deazaguanine (M00988)
* UDP-ManNAcA biosynthesis, UDP-GlcNAc => UDP-ManNAcA (M01014)
